One subsystem of AGORA2 Streptococcus sanguinis ATCC 29667, a genome-scale metabolic model of Streptococcus sanguinis ATCC 29667, version 2.01: 29 reactions and 37 genes.

reaction | equation | compartment | EC | gene rule | PMID
4-amino-4-deoxychorismate synthase | chorismate + L-glutamine => 4-amino-4-deoxychorismate + L-glutamate | cytosol | 2.6.1.85 | 997356.4.1188_21.peg or 997356.4.2029_22.peg | -
4-aminobenzoate synthase | 4-amino-4-deoxychorismate => 4-Aminobenzoate + H+ + Pyruvate | cytosol | 4.1.3.38 | 997356.4.2029_22.peg | -
dihydropteroate synthase | 2-Amino-4-hydroxy-6-hydroxymethyl-7,8-dihydropteridine + 4-Aminobenzoate => Dihydropteroate + H2O | cytosol | 2.5.1.15 | (WP_002927090.1 or HMPREF8573_RS01725) or WP_002924221.1 | -
dihydrofolate synthase | ATP + Dihydropteroate + L-glutamate => ADP + 7,8-Dihydrofolate + H+ + phosphate | cytosol | 6.3.2.12 | 997356.4.1661_11_19.peg or 997356.4.1822_11_19.peg | -
dihydrofolate reductase | 7,8-Dihydrofolate + NADP+ <=> Folate + NADPH | cytosol | 1.5.1.3 | WP_002924855.1 or HMPREF8573_RS04355 or HMPREF8573_RS07845 | -
Dihydrofolate Reductase | 7,8-Dihydrofolate + H+ + NADPH <=> NADP+ + 5,6,7,8-Tetrahydrofolate | cytosol | 1.5.1.3 | 997356.4.1457_12.peg or 997356.4.738_12.peg | -
5-Formyltetrahydrofolate:L-glutamate N-formiminotransferase | 5-formyltetrahydrofolate(2-) + L-glutamate <=> H+ + N-Formyl-L-glutamate + 5,6,7,8-Tetrahydrofolate | cytosol | - | HMPREF8573_RS00145 or WP_002926520.1 | -
TetrahydrofolateL-glutamate gamma-ligase (ADP-forming) | ATP + L-glutamate + 5,6,7,8-Tetrahydrofolate => ADP + H+ + phosphate + Tetrahydrofolyl-[Glu](2) | cytosol | 6.3.2.17 | 997356.4.1661_11_19.peg or 997356.4.1822_11_19.peg | -
Formate-Tetrahydrofolate Ligase | ATP + Formate + 5,6,7,8-Tetrahydrofolate => 10-Formyltetrahydrofolate + ADP + phosphate | cytosol | 6.3.2.17 | WP_032908074.1 or HMPREF8573_RS08360 or HMPREF8573_RS00605 or WP_002924642.1 | -
Folylpolyglutamate Synthetase (10Fthf) | 10-Formyltetrahydrofolate + ATP + 4 L-glutamate => 10-formyltetrahydrofolate-[Glu](5) + ADP + 3 H2O + H+ + phosphate | cytosol | 6.3.2.17 | (WP_032908256.1 or HMPREF8573_RS01720 or WP_002927088.1 or HMPREF8573_RS03340) and (HMPREF8573_RS03340 or HMPREF8573_RS01720) | -
Methenyltetrahydrofolate Cyclohydrolase | H2O + 5,10-Methenyltetrahydrofolate <=> 10-Formyltetrahydrofolate + H+ | cytosol | 3.5.4.9 | (WP_032908074.1 or HMPREF8573_RS08360 or HMPREF8573_RS00605 or WP_002924642.1) or (HMPREF8573_RS05855 and HMPREF8573_RS05855) | -
Glutamate formiminotransferase (EC 2.1.2.5) @ Glutamate formyltransferase | 5-Formiminotetrahydrofolate + L-glutamate <=> N-Formimidoyl-L-glutamate + H+ + 5,6,7,8-Tetrahydrofolate | cytosol | 2.1.2.5 | (WP_002926666.1 or HMPREF8573_RS00595) or (WP_002926520.1 or HMPREF8573_RS00145) | -
Glycine Cleavage System | Glycine + NAD+ + 5,6,7,8-Tetrahydrofolate => CO2 + 5,10-Methylenetetrahydrofolate + NADH + Ammonium | cytosol | 2.1.2.10 | HMPREF8573_RS02930 or WP_002916803.1 | -
methylenetetrahydrofolate reductase NADPH2 | 5-Methyltetrahydrofolate + NADP+ <=> 2 H+ + 5,10-Methylenetetrahydrofolate + NADPH | cytosol | 1.5.1.20 | HMPREF8573_RS00690 | -
Methylenetetrahydrofolate Dehydrogenase (NADP) | 5,10-Methylenetetrahydrofolate + NADP+ <=> 5,10-Methenyltetrahydrofolate + NADPH | cytosol | 1.5.1.5 | HMPREF8573_RS05855 and HMPREF8573_RS05855 | -
aminomethyltransferase | 5-formyltetrahydrofolate(2-) + H+ <=> H2O + 5,10-Methenyltetrahydrofolate | cytosol | - | WP_002916803.1 or HMPREF8573_RS02930 | -
Formiminotetrahydrofolate Cyclodeaminase (Ec 4.3.1.4) | 5-Formiminotetrahydrofolate + 2 H+ <=> 5,10-Methenyltetrahydrofolate + Ammonium | cytosol | 3.2.1.18 | HMPREF8573_RS00600 | -
rxn03005 | N2-Formyl-N1-(5-phospho-D-ribosyl)glycinamide + 2 H+ + 5,6,7,8-Tetrahydrofolate <=> N1-(5-Phospho-D-ribosyl)glycinamide + H2O + 5,10-Methenyltetrahydrofolate | cytosol | - | HMPREF8573_RS02930 or WP_002916803.1 | -
dihydropteroate synthase | 2-Amino-4-hydroxy-6-hydroxymethyl-7,8-dihydropteridine diphosphate + 4-Aminobenzoate => Dihydropteroate + Diphosphate | cytosol | 2.5.1.15 | 997356.4.1821.peg | -
alkaline phosphatase (Dihydroneopterin) | 7,8-dihydroneopterin 3-triphosphate(4-) + 3 H2O => Dihydroneopterin + 2 H+ + 3 phosphate | cytosol | 3.1.3.1 | WP_002909381.1 | -
dihydroneopterin aldolase | Dihydroneopterin => 2-Amino-4-hydroxy-6-hydroxymethyl-7,8-dihydropteridine + glycolaldehyde | cytosol | 4.1.2.25 | 997356.4.1824_7.peg | -
2-amino-4-hydroxy-6-hydroxymethyldihydropteridine diphosphokinase | 2-Amino-4-hydroxy-6-hydroxymethyl-7,8-dihydropteridine + ATP => 2-Amino-4-hydroxy-6-hydroxymethyl-7,8-dihydropteridine diphosphate + AMP + H+ | cytosol | 2.7.6.3 | 997356.4.1824_7.peg | -
Meso-diaminopimelate D-dehydrogenase | meso-2,6-Diaminoheptanedioate + H2O + NADP+ <=> H+ + L-2-Amino-6-oxopimelate + NADPH + Ammonium | cytosol | 1.4.1.16 | 997356.4.43.peg | -
Dihydroneopterin triphosphate pyrophosphatase | 7,8-dihydroneopterin 3-triphosphate(4-) + H2O => Dihydroneopterin monophosphate + H+ + Diphosphate | cytosol | 3.6.1.- | 997356.4.964_4.peg | -
5-Formethyltetrahydrofolate Cyclo-Ligase | 5-formyltetrahydrofolate(2-) + ATP => ADP + 5,10-Methenyltetrahydrofolate + phosphate | cytosol | 6.3.3.2 | HMPREF8573_RS03740 or WP_002926247.1 | -
GTP 7, 8-8, 9-Dihydrolase | GTP + H2O => Formamidopyrimidine nucleoside triphosphate | cytosol | 3.5.4.16 | HMPREF8573_RS01715 | -
Formamidopyrimidine Nucleoside Triphosphate 7, 8-8, 9-Dihydrolase | Formamidopyrimidine nucleoside triphosphate + H2O => 2,5-Diaminopyrimidine nucleoside triphosphate + Formate + H+ | cytosol | 3.5.4.16 | HMPREF8573_RS01715 | -
GTP 7, 8-8, 9-Dihydrolase | 2,5-Diaminopyrimidine nucleoside triphosphate => 2,5-Diamino-6-(5-triphosphoryl-3,4-trihydroxy-2-oxopentyl)- amino-4-oxopyrimidine | cytosol | 3.5.4.16 | HMPREF8573_RS01715 | -
2-Amino-4-Hydroxy-6- (Erythro-1, 2, 3-Trihydroxypropyl) Dihydropteridine Triphosphate 7, 8-8, 9-Dihydrolase | 7,8-dihydroneopterin 3-triphosphate(4-) + H2O => 2,5-Diamino-6-(5-triphosphoryl-3,4-trihydroxy-2-oxopentyl)- amino-4-oxopyrimidine | cytosol | 3.5.4.16 | HMPREF8573_RS01715 | -

Genes: HMPREF8573_RS00145, WP_002926520.1, 997356.4.2029_22.peg, 997356.4.1188_21.peg, WP_002909381.1, 997356.4.43.peg, WP_002924855.1, HMPREF8573_RS04355, HMPREF8573_RS07845, 997356.4.1457_12.peg, 997356.4.738_12.peg, 997356.4.1661_11_19.peg, 997356.4.1822_11_19.peg, 997356.4.1824_7.peg, WP_002927090.1, HMPREF8573_RS01725, WP_002924221.1, 997356.4.964_4.peg, 997356.4.1821.peg, WP_002916803.1, HMPREF8573_RS02930, HMPREF8573_RS00600, WP_032908256.1, HMPREF8573_RS01720, WP_002927088.1, HMPREF8573_RS03340, HMPREF8573_RS03740, WP_002926247.1, WP_032908074.1, HMPREF8573_RS08360, HMPREF8573_RS00605, WP_002924642.1, WP_002926666.1, HMPREF8573_RS00595, HMPREF8573_RS00690, HMPREF8573_RS05855, HMPREF8573_RS01715

Subsystem: Folate metabolism